# Fatty acid biosynthesis - Achromobacter sp. HNDS-1
KEGG pathway achh00061
Organism: Achromobacter sp. HNDS-1 (Prokaryotes > Bacteria > Betaproteobacteria > Achromobacter)
Projected from a reference pathway through KEGG orthologs, so not all of it need apply to this organism.
Only part of this genome's gene assignments is listed here.
Class: Metabolism > Lipid metabolism

[Fatty acid biosynthesis, elongation (module M00083, complete in this genome)]
1. Acetyl-[acyl-carrier protein] + Malonyl-[acyl-carrier protein] => Acetoacetyl-[acp]. Acetyl-[acyl-carrier protein] + Malonyl-[acyl-carrier protein] <=> Acetoacetyl-[acp] + CO2 + Acyl-carrier protein (R04355, EC 2.3.1.179). Catalysed by 3-oxoacyl-[acyl-carrier-protein] synthase II: fabF (ABFG95_01050).
2. Acetoacetyl-[acp] <=> (3R)-3-Hydroxybutanoyl-[acyl-carrier protein]. Reaction R04533.
3. (3R)-3-Hydroxybutanoyl-[acyl-carrier protein] <=> But-2-enoyl-[acyl-carrier protein]. (3R)-3-Hydroxybutanoyl-[acyl-carrier protein] <=> But-2-enoyl-[acyl-carrier protein] + H2O (R04428, EC 4.2.1.59). Catalysed by 3-hydroxyacyl-[acyl-carrier-protein] dehydratase: fabZ (ABFG95_26740).
4. But-2-enoyl-[acyl-carrier protein] <=> Butyryl-[acp]. Butyryl-[acp] + NAD+ <=> But-2-enoyl-[acyl-carrier protein] + NADH + H+ (R04429, EC 1.3.1.9). Catalysed by enoyl-[acyl-carrier protein] reductase I: fabI (ABFG95_08990), fabI (ABFG95_18480); enoyl-[acyl-carrier protein] reductase / trans-2-enoyl-CoA reductase (NAD+): fabV (ABFG95_00370). Alternatively: Butyryl-[acp] + NADP+ <=> But-2-enoyl-[acyl-carrier protein] + NADPH + H+ (R04430, EC 1.3.1.10). Catalysed by enoyl-[acyl-carrier protein] reductase I: fabI.
5. Butyryl-[acp] + Malonyl-[acyl-carrier protein] => 3-Oxohexanoyl-[acp]. Butyryl-[acp] + Malonyl-[acyl-carrier protein] <=> 3-Oxohexanoyl-[acp] + CO2 + Acyl-carrier protein (R04952, EC 2.3.1.179). Catalysed by 3-oxoacyl-[acyl-carrier-protein] synthase II: fabF.
6. 3-Oxohexanoyl-[acp] <=> (3R)-3-Hydroxyhexanoyl-[acyl-carrier protein]. Reaction R04953.
7. (3R)-3-Hydroxyhexanoyl-[acyl-carrier protein] <=> trans-Hex-2-enoyl-[acp]. (3R)-3-Hydroxyhexanoyl-[acyl-carrier protein] <=> trans-Hex-2-enoyl-[acp] + H2O (R04954, EC 4.2.1.59). Catalysed by 3-hydroxyacyl-[acyl-carrier-protein] dehydratase: fabZ.
8. trans-Hex-2-enoyl-[acp] <=> Hexanoyl-[acp]. Hexanoyl-[acp] + NAD+ <=> trans-Hex-2-enoyl-[acp] + NADH + H+ (R04955, EC 1.3.1.9). Catalysed by enoyl-[acyl-carrier protein] reductase I: fabI; enoyl-[acyl-carrier protein] reductase / trans-2-enoyl-CoA reductase (NAD+): fabV. Alternatively: Hexanoyl-[acp] + NADP+ <=> trans-Hex-2-enoyl-[acp] + NADPH + H+ (R04956, EC 1.3.1.10). Catalysed by enoyl-[acyl-carrier protein] reductase I: fabI.
9. Hexanoyl-[acp] + Malonyl-[acyl-carrier protein] => 3-Oxooctanoyl-[acp]. Hexanoyl-[acp] + Malonyl-[acyl-carrier protein] <=> 3-Oxooctanoyl-[acp] + CO2 + Acyl-carrier protein (R04957, EC 2.3.1.179). Catalysed by 3-oxoacyl-[acyl-carrier-protein] synthase II: fabF.
10. 3-Oxooctanoyl-[acp] <=> (3R)-3-Hydroxyoctanoyl-[acyl-carrier protein]. Reaction R04536.
11. (3R)-3-Hydroxyoctanoyl-[acyl-carrier protein] <=> trans-Oct-2-enoyl-[acp]. (3R)-3-Hydroxyoctanoyl-[acyl-carrier protein] <=> trans-Oct-2-enoyl-[acp] + H2O (R04537, EC 4.2.1.59). Catalysed by 3-hydroxyacyl-[acyl-carrier-protein] dehydratase: fabZ.
12. trans-Oct-2-enoyl-[acp] <=> Octanoyl-[acp]. Octanoyl-[acp] + NAD+ <=> trans-Oct-2-enoyl-[acp] + NADH + H+ (R04958, EC 1.3.1.9). Catalysed by enoyl-[acyl-carrier protein] reductase I: fabI; enoyl-[acyl-carrier protein] reductase / trans-2-enoyl-CoA reductase (NAD+): fabV. Alternatively: Octanoyl-[acp] + NADP+ <=> trans-Oct-2-enoyl-[acp] + NADPH + H+ (R04959, EC 1.3.1.10). Catalysed by enoyl-[acyl-carrier protein] reductase I: fabI.
13. Octanoyl-[acp] + Malonyl-[acyl-carrier protein] => 3-Oxodecanoyl-[acp]. Octanoyl-[acp] + Malonyl-[acyl-carrier protein] <=> 3-Oxodecanoyl-[acp] + CO2 + Acyl-carrier protein (R04960, EC 2.3.1.179). Catalysed by 3-oxoacyl-[acyl-carrier-protein] synthase II: fabF.
14. 3-Oxodecanoyl-[acp] <=> (3R)-3-Hydroxydecanoyl-[acyl-carrier protein]. Reaction R04534.
15. (3R)-3-Hydroxydecanoyl-[acyl-carrier protein] <=> trans-Dec-2-enoyl-[acp]. (3R)-3-Hydroxydecanoyl-[acyl-carrier protein] <=> trans-Dec-2-enoyl-[acp] + H2O (R04535, EC 4.2.1.59). Catalysed by 3-hydroxyacyl-[acyl-carrier-protein] dehydratase: fabZ.
16. trans-Dec-2-enoyl-[acp] <=> Decanoyl-[acp]. Decanoyl-[acp] + NAD+ <=> trans-Dec-2-enoyl-[acp] + NADH + H+ (R04961, EC 1.3.1.9). Catalysed by enoyl-[acyl-carrier protein] reductase I: fabI; enoyl-[acyl-carrier protein] reductase / trans-2-enoyl-CoA reductase (NAD+): fabV. Alternatively: Decanoyl-[acp] + NADP+ <=> trans-Dec-2-enoyl-[acp] + NADPH + H+ (R04962, EC 1.3.1.10). Catalysed by enoyl-[acyl-carrier protein] reductase I: fabI.
17. Decanoyl-[acp] + Malonyl-[acyl-carrier protein] => 3-Oxododecanoyl-[acp]. Decanoyl-[acp] + Malonyl-[acyl-carrier protein] <=> 3-Oxododecanoyl-[acp] + CO2 + Acyl-carrier protein (R04963, EC 2.3.1.179). Catalysed by 3-oxoacyl-[acyl-carrier-protein] synthase II: fabF.
18. 3-Oxododecanoyl-[acp] <=> (3R)-3-Hydroxydodecanoyl-[acyl-carrier protein]. Reaction R04964.
19. (3R)-3-Hydroxydodecanoyl-[acyl-carrier protein] <=> trans-Dodec-2-enoyl-[acp]. (3R)-3-Hydroxydodecanoyl-[acyl-carrier protein] <=> trans-Dodec-2-enoyl-[acp] + H2O (R04965, EC 4.2.1.59). Catalysed by 3-hydroxyacyl-[acyl-carrier-protein] dehydratase: fabZ.
20. trans-Dodec-2-enoyl-[acp] <=> Dodecanoyl-[acyl-carrier protein]. Dodecanoyl-[acyl-carrier protein] + NAD+ <=> trans-Dodec-2-enoyl-[acp] + NADH + H+ (R04724, EC 1.3.1.9). Catalysed by enoyl-[acyl-carrier protein] reductase I: fabI; enoyl-[acyl-carrier protein] reductase / trans-2-enoyl-CoA reductase (NAD+): fabV. Alternatively: Dodecanoyl-[acyl-carrier protein] + NADP+ <=> trans-Dodec-2-enoyl-[acp] + NADPH + H+ (R04725, EC 1.3.1.10). Catalysed by enoyl-[acyl-carrier protein] reductase I: fabI.
21. Dodecanoyl-[acyl-carrier protein] + Malonyl-[acyl-carrier protein] => 3-Oxotetradecanoyl-[acp]. Dodecanoyl-[acyl-carrier protein] + Malonyl-[acyl-carrier protein] <=> 3-Oxotetradecanoyl-[acp] + CO2 + Acyl-carrier protein (R04726, EC 2.3.1.179). Catalysed by 3-oxoacyl-[acyl-carrier-protein] synthase II: fabF.
22. 3-Oxotetradecanoyl-[acp] <=> (3R)-3-Hydroxytetradecanoyl-[acyl-carrier protein]. Reaction R04566.
23. (3R)-3-Hydroxytetradecanoyl-[acyl-carrier protein] <=> trans-Tetradec-2-enoyl-[acp]. (3R)-3-Hydroxytetradecanoyl-[acyl-carrier protein] <=> trans-Tetradec-2-enoyl-[acp] + H2O (R04568, EC 4.2.1.59). Catalysed by 3-hydroxyacyl-[acyl-carrier-protein] dehydratase: fabZ.
24. trans-Tetradec-2-enoyl-[acp] <=> Tetradecanoyl-[acp]. Tetradecanoyl-[acp] + NAD+ <=> trans-Tetradec-2-enoyl-[acp] + NADH + H+ (R04966, EC 1.3.1.9). Catalysed by enoyl-[acyl-carrier protein] reductase I: fabI; enoyl-[acyl-carrier protein] reductase / trans-2-enoyl-CoA reductase (NAD+): fabV. Alternatively: Tetradecanoyl-[acp] + NADP+ <=> trans-Tetradec-2-enoyl-[acp] + NADPH + H+ (R04967, EC 1.3.1.10). Catalysed by enoyl-[acyl-carrier protein] reductase I: fabI.
25. Tetradecanoyl-[acp] + Malonyl-[acyl-carrier protein] => 3-Oxohexadecanoyl-[acp]. Tetradecanoyl-[acp] + Malonyl-[acyl-carrier protein] <=> 3-Oxohexadecanoyl-[acp] + CO2 + Acyl-carrier protein (R04968, EC 2.3.1.179). Catalysed by 3-oxoacyl-[acyl-carrier-protein] synthase II: fabF.
26. 3-Oxohexadecanoyl-[acp] <=> (3R)-3-Hydroxypalmitoyl-[acyl-carrier protein]. Reaction R04543.
27. (3R)-3-Hydroxypalmitoyl-[acyl-carrier protein] <=> trans-Hexadec-2-enoyl-[acp]. (3R)-3-Hydroxypalmitoyl-[acyl-carrier protein] <=> trans-Hexadec-2-enoyl-[acp] + H2O (R04544, EC 4.2.1.59). Catalysed by 3-hydroxyacyl-[acyl-carrier-protein] dehydratase: fabZ.
28. trans-Hexadec-2-enoyl-[acp] <=> Hexadecanoyl-[acp]. Hexadecanoyl-[acp] + NAD+ <=> trans-Hexadec-2-enoyl-[acp] + NADH + H+ (R04969, EC 1.3.1.9). Catalysed by enoyl-[acyl-carrier protein] reductase I: fabI; enoyl-[acyl-carrier protein] reductase / trans-2-enoyl-CoA reductase (NAD+): fabV. Alternatively: Hexadecanoyl-[acp] + NADP+ <=> trans-Hexadec-2-enoyl-[acp] + NADPH + H+ (R04970, EC 1.3.1.10). Catalysed by enoyl-[acyl-carrier protein] reductase I: fabI.

[Further reactions]
- Acetyl-CoA <=> Malonyl-CoA. ATP + Acetyl-CoA + HCO3- <=> ADP + Orthophosphate + Malonyl-CoA (R00742, EC 6.4.1.2). Catalysed by acetyl-CoA carboxylase carboxyl transferase subunit beta: accD (ABFG95_21315).
- Malonyl-CoA => Malonyl-[acyl-carrier protein]. Malonyl-CoA + Acyl-carrier protein <=> CoA + Malonyl-[acyl-carrier protein] (R01626, EC 2.3.1.39). Catalysed by [acyl-carrier-protein] S-malonyltransferase: fabD (ABFG95_21385).
- Acyl-[acyl-carrier protein] + Malonyl-[acyl-carrier protein] => 3-Oxoacyl-[acyl-carrier protein]. Acyl-[acyl-carrier protein] + Malonyl-[acyl-carrier protein] <=> 3-Oxoacyl-[acyl-carrier protein] + CO2 + Acyl-carrier protein (R02768, EC 2.3.1.179). Catalysed by 3-oxoacyl-[acyl-carrier-protein] synthase II: fabF.
- (3R)-3-Hydroxyacyl-[acyl-carrier protein] <=> trans-2,3-Dehydroacyl-[acyl-carrier protein]. (3R)-3-Hydroxyacyl-[acyl-carrier protein] <=> trans-2,3-Dehydroacyl-[acyl-carrier protein] + H2O (R10208, EC 4.2.1.59). Catalysed by 3-hydroxyacyl-[acyl-carrier-protein] dehydratase: fabZ.
- trans-2,3-Dehydroacyl-[acyl-carrier protein] <=> Acyl-[acyl-carrier protein]. Acyl-[acyl-carrier protein] + NAD+ <=> trans-2,3-Dehydroacyl-[acyl-carrier protein] + NADH + H+ (R01403, EC 1.3.1.9). Catalysed by enoyl-[acyl-carrier protein] reductase I: fabI; enoyl-[acyl-carrier protein] reductase / trans-2-enoyl-CoA reductase (NAD+): fabV.
- trans-2,3-Dehydroacyl-[acyl-carrier protein] <=> Acyl-[acyl-carrier protein]. Acyl-[acyl-carrier protein] + NADP+ <=> trans-2,3-Dehydroacyl-[acyl-carrier protein] + NADPH + H+ (R01404, EC 1.3.1.10). Catalysed by enoyl-[acyl-carrier protein] reductase I: fabI.
- Hexadecanoyl-[acp] + Malonyl-[acyl-carrier protein] => 3-Oxostearoyl-[acp]. Hexadecanoyl-[acp] + Malonyl-[acyl-carrier protein] <=> 3-Oxostearoyl-[acp] + Acyl-carrier protein + CO2 (R07762, EC 2.3.1.179). Catalysed by 3-oxoacyl-[acyl-carrier-protein] synthase II: fabF.
- (3R)-3-Hydroxyoctadecanoyl-[acyl-carrier protein] <=> (2E)-Octadecenoyl-[acp]. (3R)-3-Hydroxyoctadecanoyl-[acyl-carrier protein] <=> (2E)-Octadecenoyl-[acp] + H2O (R07764, EC 2.3.1.-, 4.2.1.-). Catalysed by 3-hydroxyacyl-[acyl-carrier-protein] dehydratase: fabZ.
- (2E)-Octadecenoyl-[acp] <=> Octadecanoyl-[acyl-carrier protein]. (2E)-Octadecenoyl-[acp] + NADH + H+ <=> Octadecanoyl-[acyl-carrier protein] + NAD+ (R07765, EC 1.3.1.9). Catalysed by enoyl-[acyl-carrier protein] reductase I: fabI.

[Modules complete in this genome]
- Fatty acid biosynthesis, elongation (M00083)
